Path2Models BMID000000142035: Butanoate metabolism
Organism: Cellulosilyticum lentocellum (strain ATCC 49066 / DSM 5427 / NCIMB 11756 / RHM5)
8 reactions and 28 genes.
The model assigns no subsystems; reactions are grouped by the KEGG pathway of their KEGG reaction, so a group may be only a fragment of its pathway. Arrows are two-way because the pipeline did not curate directions.

reaction | equation | compartment | EC | gene rule | PMID
butanal:NAD+ oxidoreductase (CoA-acylating) | H(+) + NADH(2-) + butanoyl-CoA <=> butanal + CoA + NAD(+) | intracellular | 1.2.1.10, 1.2.1.57 | Clole_0779 | -
R03544 | H(+) + NADH(2-) + butanal <=> butan-1-ol + NAD(+) | intracellular | 1.1.1.- | Clole_1288 or Clole_3219 | -
R03545 | H(+) + butanal + NADPH <=> butan-1-ol + NADP(+) | intracellular | 1.1.1.- | Clole_1288 or Clole_3219 | -
butanal:NADP+ oxidoreductase (CoA-acylating) | H(+) + butanoyl-CoA + NADPH <=> butanal + CoA + NADP(+) | intracellular | 1.2.1.10, 1.2.1.57 | - | -
Glutaconyl-1-CoA carboxy-lyase | H(+) + trans-glutaconyl-CoA <=> CO(2) + crotonoyl-CoA(4-) | intracellular | 1.3.8.6, 4.1.1.70 | MetaCyc_GIWK_2374_MONOMER | -
pyruvate:ferredoxin 2-oxidoreductase (CoA-acetylating) | H(+) + CO(2) + reduced ferredoxin + acetyl-CoA(4-) <=> CoA + oxidized ferredoxin + pyruvate | intracellular | 1.2.7.-, 1.2.7.1 | Clole_4159 or Clole_4160 or Clole_4161 or Clole_4162 or Clole_0907 or Clole_1081 or Clole_2255 or Clole_1006 or Clole_2027 or MetaCyc_GIWK_4305_MONOMER or MetaCyc_GIWK_4303_MONOMER or MetaCyc_GIWK_4304_MONOMER or MetaCyc_GIWK_4306_MONOMER | -
pyruvate:pyruvate acetaldehydetransferase (decarboxylating) | H(+) + 2 pyruvate <=> CO(2) + 2-acetyllactate | intracellular | 2.2.1.6, 4.1.3.18 | Clole_1708 or Clole_2847 or Clole_2858 or Clole_2859 or MetaCyc_GIWK_2972_MONOMER or MetaCyc_GIWK_1812_MONOMER or MetaCyc_GIWK_2961_MONOMER or MetaCyc_GIWK_2973_MONOMER | -
Acetyl-CoA:formate C-acetyltransferase | CoA + pyruvate <=> acetyl-CoA(4-) + formate | intracellular | 1.97.1.4, 2.3.1.54 | Clole_0907 or Clole_1081 or Clole_2255 or Clole_4159 or Clole_4160 or Clole_4161 or Clole_4162 or MetaCyc_GIWK_979_MONOMER or MetaCyc_GIWK_1165_MONOMER or MetaCyc_GIWK_2362_MONOMER | -